Cardiolipin Biosynthesis CL(i-12:0/i-24:0/i-21:0/a-13:0)[rac] (SMP0537152)

Organism: Mus musculus
Category: Metabolite Pathway / Metabolic

Summary
Cardiolipin (CL) is an important component of the inner mitochondrial membrane where it constitutes about 20% of the total lipid composition. It is essential for the optimal function of numerous enzymes that are involved in mitochondrial energy metabolism (Wikipedia). Cardiolipin biosynthesis occurs mainly in the mitochondria, but there also exists an alternative synthesis route for CDP-diacylglycerol that takes place in the endoplasmic reticulum. This second route may supplement this pathway. All membrane-localized enzymes are coloured dark green in the image. First, dihydroxyacetone phosphate (or glycerone phosphate) from glycolysis is used by the cytosolic enzyme glycerol-3-phosphate dehydrogenase [NAD(+)] to synthesize sn-glycerol 3-phosphate. Second, the mitochondrial outer membrane enzyme glycerol-3-phosphate acyltransferase esterifies an acyl-group to the sn-1 position of sn-glycerol 3-phosphate to form 1-acyl-sn-glycerol 3-phosphate (lysophosphatidic acid or LPA). Third, the enzyme 1-acyl-sn-glycerol-3-phosphate acyltransferase converts LPA into phosphatidic acid (PA or 1,2-diacyl-sn-glycerol 3-phosphate) by esterifying an acyl-group to the sn-2 position of the glycerol backbone. PA is then transferred to the inner mitochondrial membrane to continue cardiolipin synthesis. Fourth, magnesium-dependent phosphatidate cytidylyltransferase catalyzes the conversion of PA into CDP-diacylglycerol. Fifth, CDP-diacylglycerol--glycerol-3-phosphate 3-phosphatidyltransferase synthesizes phosphatidylglycerophosphate (PGP). Sixth, phosphatidylglycerophosphatase and protein-tyrosine phosphatase dephosphorylates PGP to form phosphatidylglycerol (PG). Last, cardiolipin synthase catalyzes the synthesis of cardiolipin by transferring a phosphatidyl group from a second CDP-diacylglycerol to PG. It requires a divalent metal cation cofactor.

Reactions among these elements
1. Dihydroxyacetone phosphate + NADH => Glycerol 3-phosphate + NAD; enzyme: Glycerol-3-phosphate dehydrogenase [NAD(+)], cytoplasmic (Gpd1)
2. Isododecanoyl-CoA + Glycerol 3-phosphate => Coenzyme A + LysoPA(i-12:0/0:0); enzyme: Glycerol-3-phosphate acyltransferase
3. LysoPA(i-12:0/0:0) + Isotetracosanoyl-CoA => PA(i-12:0/i-24:0) + Coenzyme A; enzyme: 1-Acyl-sn-glycerol-3-phosphate acyltransferase epsilon
4. Cytidine triphosphate + PA(i-12:0/i-24:0) => Pyrophosphate + CDP-DG(i-12:0/i-24:0); enzyme: Phosphatidate cytidylyltransferase 2
5. CDP-DG(i-12:0/i-24:0) + Glycerol 3-phosphate => PGP(i-12:0/i-24:0) + Cytidine monophosphate; enzyme: CDP-diacylglycerol--glycerol-3-phosphate 3-phosphatidyltransferase, mitochondrial

Proteins
Glycerol-3-phosphate dehydrogenase [NAD(+)], cytoplasmic (Gpd1, P13707); 1-Acyl-sn-glycerol-3-phosphate acyltransferase epsilon (Agpat5, Q9D1E8); Phosphatidate cytidylyltransferase 2 (Cds2, Q99L43); CDP-diacylglycerol--glycerol-3-phosphate 3-phosphatidyltransferase, mitochondrial (Pgs1, Q8BHF7); Phosphatidylglycerophosphatase and protein-tyrosine phosphatase 1 (Ptpmt1, Q66GT5)

Metabolites
CDP-DG(i-12:0/i-24:0); CDP-DG(i-21:0/a-13:0); Cytidine monophosphate; Cytidine triphosphate; Dihydroxyacetone phosphate; Glycerol 3-phosphate; Isododecanoyl-CoA; Isotetracosanoyl-CoA; LysoPA(i-12:0/0:0); NAD; NADH; PA(i-12:0/i-24:0); PG(16:0/16:0); PGP(i-12:0/i-24:0)

References
PMID 3027100, PMID 3755721, PMID 3015943, PMID 1721057, PMID 16682971, PMID 16141072